Pathway: Pentose phosphate pathway - Nocardioides sp. TF02-7
KEGG pathway nof00030
Organism: Nocardioides sp. TF02-7 (Prokaryotes > Bacteria > Actinomycetota > Nocardioides)
The steps and any description are KEGG's general ones. This genome's genes are matched to them by orthology.
Only part of this genome's gene assignments is listed here.
Class: Metabolism > Carbohydrate metabolism

[Pentose phosphate pathway, oxidative phase, glucose-6P => ribulose-5P (module M00006, partly present)]
Step 1: beta-D-Glucose 6-phosphate => D-Glucono-1,5-lactone 6-phosphate. Reaction R02736 or R10907.
Step 2: D-Glucono-1,5-lactone 6-phosphate => 6-Phospho-D-gluconate. Reaction R02035.
Step 3: 6-Phospho-D-gluconate => D-Ribulose 5-phosphate. 6-Phospho-D-gluconate + NADP+ <=> D-Ribulose 5-phosphate + CO2 + NADPH + H+ (R01528, EC 1.1.1.44). Catalysed by 6-phosphogluconate dehydrogenase: gnd (MF408_09220). Alternatively: 6-Phospho-D-gluconate + NAD+ <=> D-Ribulose 5-phosphate + CO2 + NADH + H+ (R10221, EC 1.1.1.343). Catalysed by 6-phosphogluconate dehydrogenase: gnd.

[Further reactions]
D-Fructose 1,6-bisphosphate <=> D-Glyceraldehyde 3-phosphate. D-Fructose 1,6-bisphosphate <=> Glycerone phosphate + D-Glyceraldehyde 3-phosphate (R01068, EC 4.1.2.13). Catalysed by fructose-bisphosphate aldolase, class II: fbaA (MF408_12110).
2-Dehydro-3-deoxy-6-phospho-D-gluconate <=> D-Glyceraldehyde 3-phosphate + Pyruvate (R05605, EC 4.1.2.14). Catalysed by 2-dehydro-3-deoxyphosphogluconate aldolase / (4S)-4-hydroxy-2-oxoglutarate aldolase: eda (MF408_10095), eda (MF408_11365).
D-Fructose 1,6-bisphosphate => D-Fructose 6-phosphate. D-Fructose 1,6-bisphosphate + H2O <=> D-Fructose 6-phosphate + Orthophosphate (R00762, EC 3.1.3.11). Catalysed by fructose-1,6-bisphosphatase II: glpX (MF408_14875).
D-Glucono-1,5-lactone => D-Gluconic acid. D-Glucono-1,5-lactone + H2O <=> D-Gluconic acid (R01519, EC 3.1.1.17). Catalysed by gluconolactonase: MF408_08860.
D-Ribose <=> D-Ribose 5-phosphate. ATP + D-Ribose <=> ADP + D-Ribose 5-phosphate (R01051, EC 2.7.1.15). Catalysed by ribokinase: MF408_15800.
2-Deoxy-D-ribose 5-phosphate <=> D-Glyceraldehyde 3-phosphate. 2-Deoxy-D-ribose 5-phosphate <=> D-Glyceraldehyde 3-phosphate + Acetaldehyde (R01066, EC 4.1.2.4). Catalysed by deoxyribose-phosphate aldolase: deoC (MF408_03115).
Deoxyribose <=> 2-Deoxy-D-ribose 5-phosphate. 2-Deoxy-D-ribose 5-phosphate + ADP <=> Deoxyribose + ATP (R02750, EC 2.7.1.15). Catalysed by ribokinase: MF408_15800.
